Pentose phosphate pathway in Lacticaseibacillus paracasei
Subsystem of Lactobacillus paracasei strain RI-194 (Tjmoutinho/Lactobacillus), a genome-scale metabolic model of Lacticaseibacillus paracasei. It holds 18 reactions and 27 genes.
The model file names no subsystems; reactions are grouped by the subsystem or pathway that their identifiers have in BiGG, VMH, KEGG or MetaCyc, so a group may be only a fragment of its pathway.

1. beta-D-Glucose:NAD+ 1-oxoreductase, EC 1.1.1.118, 1.1.1.47
   NAD + beta-D-Glucose ⇌ NADH + H+ + Gluconolactone  (cytosol)
   Genes: 1597__SBML_DOTkSBML_DOT__peg_._2861 or 1597__SBML_DOTkSBML_DOT__peg_._2861

2. beta-D-Glucose:NADP+ 1-oxoreductase, EC 1.1.1.119, 1.1.1.47
   NADP + beta-D-Glucose ⇌ NADPH + H+ + Gluconolactone  (cytosol)
   Genes: 1597__SBML_DOTkSBML_DOT__peg_._2861 or 1597__SBML_DOTkSBML_DOT__peg_._2861

3. ATP:D-ribose 5-phosphotransferase, EC 2.7.1.15
   ATP + D-Ribose ⇌ ADP + H+ + ribose-5-phosphate  (cytosol)
   Genes: 1597__SBML_DOTkSBML_DOT__peg_._2374

4. ATP:D-ribose-5-phosphate diphosphotransferase, EC 2.7.6.1
   ATP + ribose-5-phosphate ⇌ AMP + H+ + PRPP  (cytosol)
   Genes: 1597__SBML_DOTkSBML_DOT__peg_._418 or 1597__SBML_DOTkSBML_DOT__peg_._757

5. D-Ribose 1,5-phosphomutase, EC 5.4.2.2, 5.4.2.7
   Ribose 1-phosphate ⇌ ribose-5-phosphate  (cytosol)
   Genes: (1597__SBML_DOTkSBML_DOT__peg_._1476 or 1597__SBML_DOTkSBML_DOT__peg_._657) or (1597__SBML_DOTkSBML_DOT__peg_._1895 or 1597__SBML_DOTkSBML_DOT__peg_._2661)

6. ATP:2-dehydro-3-deoxy-D-gluconate 6-phosphotransferase, EC 2.7.1.178, 2.7.1.45
   ATP + 2-keto-3-deoxygluconate ⇌ ADP + H+ + 2-Keto-3-deoxy-6-phosphogluconate  (cytosol)
   Genes: 1597__SBML_DOTkSBML_DOT__peg_._1426 or 1597__SBML_DOTkSBML_DOT__peg_._2411

7. 2-dehydro-3-deoxy-D-gluconate-6-phosphate D-glyceraldehyde-3-phosphate-lyase, EC 4.1.2.-, 4.1.2.14
   2-Keto-3-deoxy-6-phosphogluconate ⇌ Pyruvate + Glyceraldehyde3-phosphate  (cytosol)
   Genes: (1597__SBML_DOTkSBML_DOT__peg_._1763 or 1597__SBML_DOTkSBML_DOT__peg_._3135) and (1597__SBML_DOTkSBML_DOT__peg_._1763 or 1597__SBML_DOTkSBML_DOT__peg_._3135)

8. sedoheptulose-7-phosphate:D-glyceraldehyde-3-phosphate glyceronetransferase, EC 2.2.1.2
   Glyceraldehyde3-phosphate + Sedoheptulose7-phosphate ⇌ D-fructose-6-phosphate + D-Erythrose4-phosphate  (cytosol)
   Genes: 1597__SBML_DOTkSBML_DOT__peg_._1887 or 1597__SBML_DOTkSBML_DOT__peg_._3124

9. 2-deoxy-D-ribose-5-phosphate acetaldehyde-lyase (D-glyceraldehyde-3-phosphate-forming), EC 4.1.2.4
   deoxyribose-5-phosphate ⇌ Acetaldehyde + Glyceraldehyde3-phosphate  (cytosol)
   Genes: 1597__SBML_DOTkSBML_DOT__peg_._1477 or 1597__SBML_DOTkSBML_DOT__peg_._2768 or 1597__SBML_DOTkSBML_DOT__peg_._715

10. ATP:(R)-glycerate 2-phosphotransferase, EC 2.7.1.-, 2.7.1.165, 2.7.1.31
   ATP + Glycerate ⇌ ADP + H+ + 2-Phospho-D-glycerate  (cytosol)
   Genes: 1597__SBML_DOTkSBML_DOT__peg_._2075

11. 2-Deoxy-D-ribose 1-phosphate 1,5-phosphomutase, EC 5.4.2.7
   deoxyribose-1-phosphate ⇌ deoxyribose-5-phosphate  (cytosol)
   Genes: 1597__SBML_DOTkSBML_DOT__peg_._1476 or 1597__SBML_DOTkSBML_DOT__peg_._657

12. Deoxyribokinase, EC 2.7.1.15
   ADP + H+ + deoxyribose-5-phosphate ⇌ ATP + Thyminose  (cytosol)
   Genes: 1597__SBML_DOTkSBML_DOT__peg_._2374

13. ATP:D-Gluconate 6-phosphotransferase, EC 2.7.1.12
   ATP + GLCN ⇌ ADP + H+ + 6-Phospho-D-gluconate  (cytosol)
   Genes: 1597__SBML_DOTkSBML_DOT__peg_._2344 or 1597__SBML_DOTkSBML_DOT__peg_._2344

14. 6-Phospho-D-gluconate:NADP+ 2-oxidoreductase (decarboxylating), EC 1.1.1.351, 1.1.1.44
   NADP + 6-Phospho-D-gluconate → NADPH + CO2 + D-Ribulose5-phosphate  (cytosol)
   Genes: 1597__SBML_DOTkSBML_DOT__peg_._2343 or 1597__SBML_DOTkSBML_DOT__peg_._72

15. D-Ribulose-5-phosphate 3-epimerase, EC 5.1.3.1
   D-Ribulose5-phosphate ⇌ D-Xylulose5-phosphate  (cytosol)
   Genes: 1597__SBML_DOTkSBML_DOT__peg_._3105 or 1597__SBML_DOTkSBML_DOT__peg_._538

16. D-Xylulose 5-phosphate D-glyceraldehyde-3-phosphate-lyase (adding phosphate; acetyl-phosphate-forming), EC 4.1.2.22, 4.1.2.9
   Phosphate + D-Xylulose5-phosphate → H2O + Glyceraldehyde3-phosphate + Acetylphosphate  (cytosol)
   Genes: 1597__SBML_DOTkSBML_DOT__peg_._2288 or 1597__SBML_DOTkSBML_DOT__peg_._3098

17. beta-D-Glucose-6-phosphate:NADP+ 1-oxoreductase, EC 1.1.1.49
   NADP + beta-D-Glucose 6-phosphate ⇌ NADPH + H+ + 6-phospho-D-glucono-1-5-lactone  (cytosol)
   Genes: 1597__SBML_DOTkSBML_DOT__peg_._1077

18. 6-Phospho-D-glucono-1,5-lactone lactonohydrolase, EC 3.1.1.31
   H2O + 6-phospho-D-glucono-1-5-lactone → H+ + 6-Phospho-D-gluconate  (cytosol)
   Genes: 1597__SBML_DOTkSBML_DOT__peg_._1799